One subsystem of The Consensus Genome-Scale Metabolic Model of Yeast (hongzhonglu/digital_cell_course), a genome-scale metabolic model of Saccharomyces cerevisiae S288C: 9 reactions and 13 genes.

- 2-oxoadipic acid + L-glutamate <=> 2-oxoglutarate + L-2-aminoadipate in the cytoplasm. 2-aminoadipate transaminase (EC 2.6.1.39, 2.6.1.57, 2.6.1.7), encoded by YER152C or ARO8 or BNA3. PMID 10714900, 19342587. KEGG R01939; MetaNetX MNXR95160.
- ATP + H+ + L-2-aminoadipate + NADPH => AMP + diphosphate + L-allysine + NADP(+) in the cytoplasm. L-aminoadipate-semialdehyde dehydrogenase (NADPH) (EC 1.2.1.31, 1.2.1.95, 2.7.8.7), encoded by LYS2 and LYS5. PMID 3928261. MetaNetX MNXR95156.
- H+ + L-allysine + L-glutamate + NADPH => H2O + L-saccharopine + NADP(+) in the cytoplasm. saccharopine dehydrogenase (NADP, L-glutamate forming) (EC 1.5.1.10), encoded by LYS9. PMID 3123231. KEGG R02315; MetaNetX MNXR104236.
- H2O + L-saccharopine + NAD => 2-oxoglutarate + H+ + L-lysine + NADH in the cytoplasm. saccharopine dehydrogenase (NAD, L-lysine forming) (EC 1.5.1.7), encoded by LYS1. PMID 3928261. KEGG R00715; MetaNetX MNXR104237.
- homocitrate <=> but-1-ene-1,2,4-tricarboxylic acid + H2O in the mitochondrion. 2-methylcitrate dehydratase (EC 4.2.1.36), encoded by LYS4. PMID 5908136. KEGG R03444; MetaNetX MNXR141287. MetaNetX ID curated (PR #220)
- but-1-ene-1,2,4-tricarboxylic acid + H2O <=> homoisocitrate in the mitochondrion. homoacontinate hydratase (EC 4.2.1.36), encoded by ACO2 or LYS4. PMID 2507177. KEGG R04371; MetaNetX MNXR100552.
- homoisocitrate + NAD => 2-oxoadipic acid + CO2 + NADH in the mitochondrion. homoisocitrate dehydrogenase (EC 1.1.1.87), encoded by LYS12. PMID 10714900. KEGG R01934; MetaNetX MNXR107239. model.S(606,430) curated (PR #222)
- S-adenosyl-L-methionine + L-lysine-[histone] <=> H+ + S-adenosyl-L-homocysteine + N6-methyl-L-lysine-[histone] in the nucleus. S-Adenosyl-L-methionine:histone-L-lysine N6-methyltransferase (EC 2.1.1.43), encoded by SET1 or DOT1 or SET2. KEGG R03938; MetaNetX MNXR108541. added after new annotation (PR #142)
- citrate <=> isocitrate in the mitochondrion. citrate hydroxymutase (EC 4.2.1.-), encoded by ACO2. KEGG R01324; MetaNetX MNXR95384. added after new annotation (PR #142)

Genes: YER152C, ARO8, BNA3, LYS4, ACO2, LYS12, LYS2, LYS5, LYS1, LYS9, SET1, DOT1, SET2

Subsystem: Lysine metabolism